Pathway: Degradation of aromatic compounds - Drosophila willistoni
KEGG pathway dwi01220
Organism: Drosophila willistoni (Eukaryotes > Animals > Insects > Diptera)
Genes are placed on KEGG's reference pathway by orthology. The organism may not use every step.
Class: Pathway map

## Reactions
  epsilon-Caprolactone => 6-Hydroxyhexanoic acid. epsilon-Caprolactone + H2O <=> 6-Hydroxyhexanoic acid (R03751, EC 3.1.1.17). Catalysed by gluconolactonase: 6649362.
  6-Hydroxyhexanoic acid => Adipate semialdehyde. 6-Hydroxyhexanoic acid + NADP+ <=> Adipate semialdehyde + NADPH + H+ (R05231, EC 1.1.1.2). Catalysed by alcohol dehydrogenase (NADP+): 6647249, 6647250, 6651429, 6651430.
  1-Hydroxymethylnaphthalene => 1-Naphthaldehyde. 1-Hydroxymethylnaphthalene + NAD+ <=> 1-Naphthaldehyde + NADH + H+ (R06917, EC 1.1.1.1). Catalysed by S-(hydroxymethyl)glutathione dehydrogenase / alcohol dehydrogenase: Fdh (6650282).
  (2-Naphthyl)methanol => 2-Naphthaldehyde. (2-Naphthyl)methanol + NAD+ <=> 2-Naphthaldehyde + NADH + H+ (R06927, EC 1.1.1.1). Catalysed by S-(hydroxymethyl)glutathione dehydrogenase / alcohol dehydrogenase: Fdh.
